Pentose and glucuronate interconversions in Staphylococcus aureus subsp aureus CGS01
Subsystem of AGORA2 Staphylococcus aureus subsp aureus CGS01, a genome-scale metabolic model of Staphylococcus aureus subsp aureus CGS01, version 2.01. It holds 3 reactions and 3 genes.

1. L-arabinitol:NADP oxidoreductase (ABTOXy), EC 1.1.1.21
   L-arabinitol + NADP+ ⇌ L-arabinose + H+ + NADPH  (cytosol)
   Genes: CGSSA01_RS29810 or CGSSA01_RS21685

2. L-ribulose-5-phosphate 3-epimerase (RB5PE), EC 5.1.3.22, 5.-.-.-
   L-Ribulose 5-phosphate ⇌ L-Xylulose 5-phosphate  (cytosol)
   Genes: 543539.3.234_38.peg

3. UDPglucoseNAD+ oxidoreductase (UDPGDr), EC 1.1.1.22
   H2O + 2 NAD+ + UDPglucose ⇌ 3 H+ + 2 NADH + UDP-D-glucuronate  (cytosol)